Gut microbiome atlas model msp_0131: Synthesis and degradation of ketone bodies
Organism: Phascolarctobacterium faecium (metagenomic species pangenome msp_0131)
3 reactions.
The model file names no subsystems; reactions are grouped by the subsystem or pathway that their identifiers have in BiGG, VMH, KEGG or MetaCyc, so a group may be only a fragment of its pathway.

reaction | equation | compartment | EC | gene rule | PMID
(S)-3-Hydroxy-3-methylglutaryl-CoA acetoacetate-lyase | HMG-CoA <=> Acetyl-CoA + Acetoacetate | cytosol | 4.1.3.4 | - | -
Succinyl-CoA:3-oxo-acid CoA-transferase | Succinyl-CoA + Acetoacetate <=> Succinate + Acetoacetyl-CoA | cytosol | 2.8.3.5 | - | -
(R)-3-Hydroxybutanoate:NAD+ oxidoreductase | NAD + (R)-3-Hydroxybutanoate <=> NADH + H+ + Acetoacetate | cytosol | 1.1.1.30 | - | -